One subsystem of 1950268.0 (lanl/friendlyNets), a genome-scale metabolic model of Caryophanales bacterium UBA3789: 14 reactions and 6 genes.
The model file names no subsystems; reactions are grouped by the subsystem or pathway that their identifiers have in BiGG, VMH, KEGG or MetaCyc, so a group may be only a fragment of its pathway.

1. Nicotinamide ribonucleotide phosphohydrolase, EC 3.1.3.5
   Nicotinamide ribonucleotide + H2O → N-Ribosylnicotinamide + Phosphate  (cytosol)
   Genes: MCI7213387.1

2. N-Ribosylnicotinamide:orthophosphate ribosyltransferase, EC 2.4.2.1
   Phosphate + N-Ribosylnicotinamide ⇌ H+ + Nicotinamide + Ribose 1-phosphate  (cytosol)
   Genes: MCI7213552.1

3. Nicotinamide amidohydrolase, EC 3.5.1.19, 3.5.1.4
   Nicotinamide + H2O → Niacin + NH3  (cytosol)
   Genes: MCI7212982.1

4. nicotinic acid mononucleotide pyrophosphorylase, EC 2.4.2.11, 6.3.4.21
   H2O + ATP + PRPP + Niacin → ADP + Phosphate + PPi + H+ + Nicotinate ribonucleotide  (cytosol)
   Genes: MCI7213832.1

5. Nicotinate D-ribonucleotide phosphohydrolase, EC 3.1.3.5
   Nicotinate ribonucleotide + H2O → Nicotinate D-ribonucleoside + Phosphate  (cytosol)
   Genes: MCI7213387.1

6. Nicotinate D-ribonucleoside:orthophosphate ribosyltransferase, EC 2.4.2.1
   Phosphate + Nicotinate D-ribonucleoside ⇌ H+ + Niacin + Ribose 1-phosphate  (cytosol)
   Genes: MCI7213552.1

7. Nicotinate D-ribonucleotide:diphosphate phosphoribosyltransferase, EC 2.4.2.11
   PPi + Nicotinate ribonucleotide ⇌ PRPP + Niacin  (cytosol)
   Genes: MCI7213832.1

8. Nicotinate-nucleotide:pyrophosphate phosphoribosyltransferase (carboxylating), EC 2.4.2.19
   H+ + PRPP + Quinolinate → CO2 + PPi + Nicotinate ribonucleotide  (cytosol)

9. ATP:nicotinamide-nucleotide adenylyltransferase, EC 2.7.7.1, 2.7.7.18
   ATP + Nicotinate ribonucleotide ⇌ Deamido-NAD + PPi  (cytosol)
   Genes: MCI7213275.1

10. deamido-NAD+:ammonia ligase (AMP-forming), EC 6.3.1.5, 6.3.5.1
   ATP + NH3 + Deamido-NAD → NAD + PPi + AMP + 2 H+  (cytosol)
   Genes: MCI7212689.1

11. nicotinate D-ribonucleoside ribohydrolase
   H2O + Nicotinate D-ribonucleoside → H+ + D-Ribose + Niacin  (cytosol)

12. ATP:nicotinamide-nucleotide adenylyltransferase, EC 2.7.7.1, 2.7.7.18
   ATP + Nicotinamide ribonucleotide → NAD + PPi  (cytosol)
   Genes: MCI7213275.1

13. L-aspartate:NADP+ oxidoreductase (deaminating), EC 1.4.1.21
   NADP + L-Aspartate → NADPH + 2 H+ + Iminoaspartate  (cytosol)

14. glycerone phosphate:iminosuccinate alkyltransferase (cyclizing), EC 2.5.1.72
   Iminoaspartate + Glycerone-phosphate → 2 H2O + Phosphate + Quinolinate  (cytosol)

Genes: MCI7213387.1, MCI7212982.1, MCI7213275.1, MCI7213552.1, MCI7213832.1, MCI7212689.1

Subsystem: Nicotinate and nicotinamide metabolism